Cardiolipin Biosynthesis CL(i-12:0/i-15:0/a-17:0/i-14:0)[rac] (PW597639)

Organism: Bos taurus
Category: Metabolic
Propagated by homology from PW412578

Summary:
Cardiolipin (CL) is an important component of the inner mitochondrial membrane where it constitutes about 20% of the total lipid composition. It is essential for the optimal function of numerous enzymes that are involved in mitochondrial energy metabolism (Wikipedia). Cardiolipin biosynthesis occurs mainly in the mitochondria, but there also exists an alternative synthesis route for CDP-diacylglycerol that takes place in the endoplasmic reticulum. This second route may supplement this pathway. All membrane-localized enzymes are coloured dark green in the image. First, dihydroxyacetone phosphate (or glycerone phosphate) from glycolysis is used by the cytosolic enzyme glycerol-3-phosphate dehydrogenase [NAD(+)] to synthesize sn-glycerol 3-phosphate. Second, the mitochondrial outer membrane enzyme glycerol-3-phosphate acyltransferase esterifies an acyl-group to the sn-1 position of sn-glycerol 3-phosphate to form 1-acyl-sn-glycerol 3-phosphate (lysophosphatidic acid or LPA). Third, the enzyme 1-acyl-sn-glycerol-3-phosphate acyltransferase converts LPA into phosphatidic acid (PA or 1,2-diacyl-sn-glycerol 3-phosphate) by esterifying an acyl-group to the sn-2 position of the glycerol backbone. PA is then transferred to the inner mitochondrial membrane to continue cardiolipin synthesis. Fourth, magnesium-dependent phosphatidate cytidylyltransferase catalyzes the conversion of PA into CDP-diacylglycerol. Fifth, CDP-diacylglycerol--glycerol-3-phosphate 3-phosphatidyltransferase synthesizes phosphatidylglycerophosphate (PGP). Sixth, phosphatidylglycerophosphatase and protein-tyrosine phosphatase dephosphorylates PGP to form phosphatidylglycerol (PG). Last, cardiolipin synthase catalyzes the synthesis of cardiolipin by transferring a phosphatidyl group from a second CDP-diacylglycerol to PG. It requires a divalent metal cation cofactor.

Reactions among these elements:
1. Dihydroxyacetone phosphate + NADH => Glycerol 3-phosphate + NAD; enzyme: Glycerol-3-phosphate dehydrogenase [NAD(+)], cytoplasmic (GPD1)
2. Isododecanoyl-CoA + Glycerol 3-phosphate => Coenzyme A + LysoPA(i-12:0/0:0); enzyme: Glycerol-3-phosphate acyltransferase
3. LysoPA(i-12:0/0:0) + Isopentadecanoyl-CoA => PA(i-12:0/i-15:0) + Coenzyme A; enzyme: 1-Acyl-sn-glycerol-3-phosphate acyltransferase epsilon
4. Cytidine triphosphate + PA(i-12:0/i-15:0) => Pyrophosphate + CDP-DG(i-12:0/i-15:0); enzyme: Phosphatidate cytidylyltransferase 2
5. CDP-DG(i-12:0/i-15:0) + Glycerol 3-phosphate => PGP(i-12:0/i-15:0) + Cytidine monophosphate; enzyme: CDP-diacylglycerol--glycerol-3-phosphate 3-phosphatidyltransferase, mitochondrial

Proteins:
Glycerol-3-phosphate dehydrogenase [NAD(+)], cytoplasmic (GPD1, Q5EA88); Glycerol-3-phosphate dehydrogenase [NAD(+)], cytoplasmic (GPD1, Q2HJE6); Phosphatidate cytidylyltransferase 2 (CDS2, A0JNC1); CDP-diacylglycerol--glycerol-3-phosphate 3-phosphatidyltransferase, mitochondrial (PGS1, Q2KJ28); Glycerol-3-phosphate acyltransferase; 1-Acyl-sn-glycerol-3-phosphate acyltransferase epsilon; Phosphatidylglycerophosphatase and protein-tyrosine phosphatase 1; Cardiolipin synthase

Genes in the diagram:
GPAM, AGPAT4, PTPMT1, CRLS1

Metabolites:
CDP-DG(a-17:0/i-14:0); CDP-DG(i-12:0/i-15:0); Coenzyme A; Cytidine monophosphate; Cytidine triphosphate; Dihydroxyacetone phosphate; Glycerol 3-phosphate; Hydrogen Ion; Isododecanoyl-CoA; Isopentadecanoyl-CoA; LysoPA(i-12:0/0:0); NAD; NADH; PA(i-12:0/i-15:0); PG(16:0/16:0); PGP(i-12:0/i-15:0); Phosphate; Pyrophosphate; Water